target_model_Cluster07_nrps (kaist-sbml/gem): Glycerophospholipid metabolism
Organism: an organism or community that the file does not name
3 reactions and 13 genes.

1. CTP:phosphatidate cytidyltransferase (R01799)
   CTP + a 1,2-diacylglycerol-3-phosphate + H+ ⇌ Diphosphate + a CDP-diacylglycerol  (cytoplasm)
   Genes: XNR_RS06475 or XNR_RS06480

2. phosphatidylcholine 2-acylhydrolase (R01315)
   H2O + phosphatidylcholine ⇌ LPC + H+ + fatty acid  (cytoplasm)
   Genes: XNR_RS02485 or XNR_RS27535 or XNR_RS22330 or XNR_RS09850 or XNR_RS08755 or XNR_RS12360 or XNR_RS11405 or XNR_RS02435 or XNR_RS05475 or XNR_RS01275 or XNR_RS25305

3. phosphatidylethanolamine 2-acylhydrolase (R02053)
   fatty acid + LPE ⇌ H2O + phosphatidylethanolamine zwitterion  (cytoplasm)
   Genes: XNR_RS02485 or XNR_RS27535 or XNR_RS22330 or XNR_RS09850 or XNR_RS08755 or XNR_RS12360 or XNR_RS11405 or XNR_RS02435 or XNR_RS05475 or XNR_RS01275 or XNR_RS25305

Genes: XNR_RS06475, XNR_RS06480, XNR_RS02485, XNR_RS27535, XNR_RS22330, XNR_RS09850, XNR_RS08755, XNR_RS12360, XNR_RS11405, XNR_RS02435, XNR_RS05475, XNR_RS01275, XNR_RS25305